Reactions with no subsystem in Wigglesworthia glossinidia endosymbiont of Glossina morsitans morsitans (Yale colony) (part 1 of 3)
Subsystem of Path2Models BMID000000141651, a genome-scale metabolic model of Wigglesworthia glossinidia endosymbiont of Glossina morsitans morsitans (Yale colony). It holds 343 reactions and 134 genes.

1. MNXR22800_i
   2 a biotinylated [BCCP monomer] <-> a biotinylated [BCCP dimer]  (intracellular)

2. MNXR63875_i, EC 6.4.1.2
   a biotinylated [BCCP dimer] + malonyl-CoA <-> a carboxylated-biotinylated [BCCP dimer] + acetyl-CoA(4-)  (intracellular)
   Genes: MetaCyc_GJU3_464_MONOMER

3. MNXR20175_i, EC 6.3.4.14
   H(+) + a carboxylated-biotinylated [BCCP dimer] + ADP + phosphate <-> ATP + bicarbonate + a biotinylated [BCCP dimer]  (intracellular)
   Genes: MetaCyc_GJU3_138_MONOMER

4. biotin-carboxyl-carrier-protein:carbon-dioxide ligase (ADP-forming), EC 6.3.4.14
   ATP + bicarbonate + Holo-[carboxylase] <-> Carboxybiotin-carboxyl-carrier protein + ADP + phosphate  (intracellular)
   Genes: WIGMOR_0138 or WIGMOR_0139 or WIGMOR_0388 or WIGMOR_0463

5. Acetyl-CoA:carbon-dioxide ligase (ADP-forming), EC 6.4.1.2
   acetyl-CoA(4-) + Carboxybiotin-carboxyl-carrier protein <-> malonyl-CoA(5-) + Holo-[carboxylase]  (intracellular)
   Genes: WIGMOR_0138 or WIGMOR_0139 or WIGMOR_0388 or WIGMOR_0463

6. MNXR6776_i, EC 4.1.1.31
   oxaloacetate + phosphate <-> bicarbonate + phosphoenolpyruvate  (intracellular)

7. MNXR61852_i, EC 6.4.1.2
   H(+) + ADP + phosphate + malonyl-CoA <-> acetyl-CoA(4-) + ATP + bicarbonate  (intracellular)
   Genes: MetaCyc_GJU3_138_MONOMER

8. R07641, EC 6.3.4.16, 6.3.5.5
   2 H(+) + carbamoyl phosphate(2-) + 2 ADP + phosphate <-> NH4(+) + 2 ATP + bicarbonate  (intracellular)
   Genes: MetaCyc_GJU3_25_MONOMER

9. MNXR24226_i
   H(+) + NH4(+) <-> NH4(+)  (intracellular)

10. MNXR62931_i, EC 1.4.3.19
   H(+) + 2-iminoacetate + H2O <-> NH4(+) + glyoxylate  (intracellular)

11. MNXR37222_i, EC 2.5.1.61
   4 H(+) + H2O + 4 porphobilinogen(1-) <-> 4 H(+) + 4 NH4(+) + hydroxymethylbilane  (intracellular)
   Genes: MetaCyc_GJU3_543_MONOMER

12. MNXR32575_i, EC 4.2.1.75
   H2O + uroporphyrinogen III(8-) <-> hydroxymethylbilane  (intracellular)
   Genes: MetaCyc_GJU3_542_MONOMER

13. MNXR24109_i, EC 3.5.4.-
   H2O + [tRNAArg2]-adenosine34 <-> NH4(+) + [tRNAArg2]-inosine34  (intracellular)
   Genes: MetaCyc_GJU3_647_MONOMER

14. MNXR20390_i, EC 2.1.2.10
   a [glycine-cleavage complex H protein] N6-aminomethyldihydrolipoyl-L-lysine + (6S)-5,6,7,8-tetrahydrofolate <-> a [glycine-cleavage complex H protein] N6-dihydrolipoyl-L-lysine + NH4(+) + (6R)-5,10-methylenetetrahydrofolate  (intracellular)
   Genes: MetaCyc_GJU3_324_MONOMER

15. MNXR23378_i, EC 1.8.1.4
   H(+) + NADH(2-) + a [glycine-cleavage complex H protein] N6-lipoyl-L-lysine <-> a [glycine-cleavage complex H protein] N6-dihydrolipoyl-L-lysine + NAD(+)  (intracellular)
   Genes: MetaCyc_GJU3_450_MONOMER

16. pyruvate:NAD+ 2-oxidoreductase (CoA-acetylating), EC 1.2.1.-, 1.2.1.51, 1.2.4.1, 1.8.1.4, 2.3.1.12
   CoA + pyruvate + NAD(+) <-> NADH(2-) + CO(2) + acetyl-CoA(4-)  (intracellular)
   Genes: WIGMOR_0447 or WIGMOR_0448 or WIGMOR_0449 or MetaCyc_GJU3_450_MONOMER

17. MNXR61851_i, EC 2.3.1.9
   CoA + acetoacetyl-CoA <-> 2 acetyl-CoA(4-)  (intracellular)

18. MNXR20687_i
   acetoacetate + L-3-aminobutanoyl-CoA(3-) <-> acetyl-CoA(4-) + (5S)-5-amino-3-oxohexanoic acid zwitterion  (intracellular)

19. MNXR19386_i, EC 2.3.1.180
   CoA + CO(2) + an acetoacetyl-[acp] <-> acetyl-CoA(4-) + a malonyl-[acp]  (intracellular)
   Genes: MetaCyc_GJU3_357_MONOMER

20. MNXR37885_i, EC 2.3.1.41
   CO(2) + a 3-oxo-palmitoyl-[acp] + holo-[acyl-carrier protein] <-> a myristoyl-[acp] + a malonyl-[acp]  (intracellular)

21. MNXR23953_i, EC 1.3.1.9
   H(+) + NADH(2-) + a trans tetradec-2-enoyl-[acp] <-> a myristoyl-[acp] + NAD(+)  (intracellular)

22. MNXR37202_i, EC 2.3.1.-
   (KDO)2-(palmitoleoyl-myristoyl)-lipid A + holo-[acyl-carrier protein] <-> a myristoyl-[acp] + (KDO)2-(palmitoleoyl)-lipid IVA  (intracellular)

23. MNXR37201_i, EC 2.3.1.-
   holo-[acyl-carrier protein] + Kdo2-lipid A(6-) <-> (KDO)2-(lauroyl)-lipid IVA + a myristoyl-[acp]  (intracellular)

24. MNXR37224_i, EC 2.3.1.-
   (KDO)2-(palmitoleoyl)-lipid IVA + holo-[acyl-carrier protein] <-> a palmitoleoyl-[acp] + (KDO)2-lipid IVA  (intracellular)

25. MNXR37888_i, EC 3.1.2.14
   H2O + a palmitoleoyl-[acp] <-> H(+) + holo-[acyl-carrier protein] + palmitoleate  (intracellular)

26. MNXR37414_i, EC 2.3.1.47
   H(+) + a pimelyl-[acp] + L-alanine zwitterion <-> 8-amino-7-oxononanoic acid zwitterion + CO(2) + holo-[acyl-carrier protein]  (intracellular)
   Genes: MetaCyc_GJU3_306_MONOMER

27. MNXR37887_i, EC 3.1.2.14
   H2O + a palmitoyl-[acp] <-> H(+) + palmitate + holo-[acyl-carrier protein]  (intracellular)

28. MNXR37884_i, EC 2.3.1.41
   CO(2) + a 3-oxo-myristoyl-[acp] + holo-[acyl-carrier protein] <-> a dodecanoyl-[acp] + a malonyl-[acp]  (intracellular)

29. MNXR37883_i, EC 2.3.1.41
   CO(2) + a 3-oxo-dodecanoyl-[acp] + holo-[acyl-carrier protein] <-> a decanoyl-[acp] + a malonyl-[acp]  (intracellular)

30. MNXR23951_i, EC 1.3.1.9
   H(+) + NADH(2-) + a trans-Δ2-decenoyl-[acp] <-> a decanoyl-[acp] + NAD(+)  (intracellular)

31. 2-Oxoglutarate dehydrogenase complex, EC 1.2.1.52, 1.2.4.2, 1.8.1.4, 2.3.1.61
   CoA + 2-oxoglutarate + NAD(+) <-> NADH(2-) + CO(2) + succinyl-CoA(5-)  (intracellular)
   Genes: WIGMOR_0343 or WIGMOR_0344 or WIGMOR_0449

32. 2-oxoglutarate:[dihydrolipoyllysine-residue succinyltransferase]-lipoyllysine 2-oxidoreductase (decarboxylating, acceptor-succinylating), EC 1.2.4.2
   2 H(+) + 2-oxoglutarate + Enzyme N6-(lipoyl)lysine <-> CO(2) + [Dihydrolipoyllysine-residue succinyltransferase] S-succinyldihydrolipoyllysine  (intracellular)
   Genes: WIGMOR_0343 or WIGMOR_0344 or WIGMOR_0449

33. MNXR63219_i
   H(+) + a 2(R)-hydroperoxy fatty acid <-> CO(2) + H2O + fatty aldehyde  (intracellular)

34. MNXR62641_i, EC 2.5.1.3
   2 H(+) + 2-Methyl-4-amino-5-hydroxymethylpyrimidine diphosphate + (R,Z)- 2-(2-carboxy-4-methylthiazol-5(2H)-ylidene)ethyl phosphate <-> diphosphate(3-) + CO(2) + thiamine(1+) monophosphate(2-)  (intracellular)
   Genes: MetaCyc_GJU3_250_MONOMER

35. MNXR62640_i, EC 2.5.1.3
   2 H(+) + 2-Methyl-4-amino-5-hydroxymethylpyrimidine diphosphate + 2-(2-carboxy-4-methylthiazol-5-yl)ethyl phosphate <-> diphosphate(3-) + CO(2) + thiamine(1+) monophosphate(2-)  (intracellular)
   Genes: MetaCyc_GJU3_250_MONOMER

36. 2-oxoglutarate:oxygen oxidoreductase (decarboxylating, ethylene-forming), EC 1.13.12.19
   2 H(+) + 2-oxoglutarate + dioxygen <-> 3 CO(2) + H2O + ethene  (intracellular)

37. MNXR9564_i, EC 1.14.11.34
   H(+) + N(omega)-hydroxyarginine + CO(2) + succinate(2-) <-> 2-oxoglutarate + dioxygen + L-argininium(1+)  (intracellular)

38. MNXR61625_i
   CoA + 2-oxoglutarate + NAD(+) <-> NADH(2-) + CO(2) + succinyl-CoA  (intracellular)
   Genes: MetaCyc_GJU3_345_MONOMER

39. MNXR64196_i, EC 2.3.1.117
   H2O + (S)-2,3,4,5-tetrahydrodipicolinate(2-) + succinyl-CoA <-> CoA + L-2-succinylamino-6-oxoheptanedioate(3-)  (intracellular)
   Genes: MetaCyc_GJU3_373_MONOMER

40. MNXR64187_i, EC 6.2.1.5
   ADP + phosphate + succinyl-CoA <-> CoA + succinate(2-) + ATP  (intracellular)
   Genes: MetaCyc_GJU3_346_MONOMER or MetaCyc_GJU3_347_MONOMER

41. succinate:acceptor oxidoreductase, EC 1.3.99.1
   AH2 + fumarate(2-) <-> succinate(2-) + an oxidized electron acceptor  (intracellular)
   Genes: WIGMOR_0339 or WIGMOR_0340 or WIGMOR_0341 or WIGMOR_0342

42. MNXR62055_i, EC 1.14.-.-
   H2O + 3-demethylubiquinol-8 + an oxidized electron acceptor <-> 5-methoxy-2-methyl-3-octaprenylhydroquinone + AH2 + dioxygen  (intracellular)
   Genes: MetaCyc_GJU3_284_MONOMER

43. MNXR36762_i, EC 2.1.1.201
   H(+) + 5-methoxy-2-methyl-3-octaprenylhydroquinone + S-adenosyl-L-homocysteine <-> S-adenosyl-L-methionine + 6-methoxy-2-octaprenylhydroquinone  (intracellular)
   Genes: MetaCyc_GJU3_129_MONOMER

44. MNXR36761_i, EC 1.14.13.-
   H2O + NADP(+) + 6-methoxy-2-octaprenylhydroquinone <-> H(+) + 2-methoxy-6-(all-trans-octaprenyl)phenol + dioxygen + NADPH  (intracellular)
   Genes: MetaCyc_GJU3_331_MONOMER

45. MNXR22215_i
   2 Fe(2+) + 2 dioxygen <-> 2 Fe(3+) + 2 superoxide  (intracellular)

46. MNXR62621_i
   H(+) + Fe(2+) + hydrogen peroxide <-> Fe(3+) + H2O + hydroxyl  (intracellular)

47. MNXR62372_i
   H(+) + 8-oxo-dGTP <-> dGTP(3-) + hydroxyl  (intracellular)

48. MNXR62371_i
   H(+) + 8-oxo-GTP <-> GTP + hydroxyl  (intracellular)

49. MNXR24366_i
   H2O + dGTP(3-) + an oxidized flavodoxin <-> a reduced flavodoxin + GTP  (intracellular)

50. MNXR24365_i
   H2O + dATP + an oxidized flavodoxin <-> ATP + a reduced flavodoxin  (intracellular)

51. MNXR24363_i
   H2O + dCTP(3-) + an oxidized flavodoxin <-> a reduced flavodoxin + CTP(3-)  (intracellular)

52. MNXR24364_i
   H2O + an oxidized flavodoxin + dUTP(3-) <-> UTP (3-) + a reduced flavodoxin  (intracellular)

53. RXN-13837
   7-oxoheptanoyl-[acyl-carrier-protein]: + an oxidized flavodoxin + H2O <-> a pimelyl-[acp] + a reduced flavodoxin + H(+)  (intracellular)

54. MNXR21513_i, EC 3.1.1.85
   H(+) + a pimelyl-[acp] + methanol <-> a pimelyl-[acp] methyl ester + H2O  (intracellular)

55. MNXR21512_i, EC 1.3.1.10
   H(+) + an enoylpimelyl-[acp] methyl ester + NADPH <-> a pimelyl-[acp] methyl ester + NADP(+)  (intracellular)

56. MNXR5632_i, EC 1.1.1.-, 1.1.1.42
   H(+) + oxalatosuccinate(3-) + NADPH <-> D-threo-isocitrate(3-) + NADP(+)  (intracellular)

57. MNXR444_i, EC 4.2.1.3
   H2O + cis-aconitate(3-) <-> D-threo-isocitrate(3-)  (intracellular)

58. MNXR3069_i, EC 1.1.1.42
   D-threo-isocitrate(3-) + NADP(+) <-> CO(2) + 2-oxoglutarate + NADPH  (intracellular)

59. MNXR19607_i, EC 1.2.4.2
   2 H(+) + a [2-oxoglutarate dehydrogenase E2 protein] N6-lipoyl-L-lysine + 2-oxoglutarate <-> a [2-oxoglutarate dehydrogenase E2 protein] N6-S-succinyldihydrolipoyl-L-lysine + CO(2)  (intracellular)

60. MNXR63852_i, EC 2.3.1.61
   H(+) + a [2-oxoglutarate dehydrogenase E2 protein] N6-dihydrolipoyl-L-lysine + succinyl-CoA <-> CoA + a [2-oxoglutarate dehydrogenase E2 protein] N6-S-succinyldihydrolipoyl-L-lysine  (intracellular)

61. MNXR62608_i, EC 4.1.1.32
   CO(2) + phosphoenolpyruvate + IDP <-> ITP(3-) + oxaloacetate  (intracellular)
   Genes: MetaCyc_GJU3_171_MONOMER

62. MNXR37177_i, EC 1.1.5.4
   a quinone + (S)-malate <-> a quinol + oxaloacetate  (intracellular)
   Genes: MetaCyc_GJU3_672_MONOMER

63. MNXR52452_i, EC 1.1.5.4
   a menaquinol + oxaloacetate <-> a menaquinone + (S)-malate  (intracellular)

64. MNXR63934_i, EC 1.3.5.3
   protoporphyrinogen(2-) + 3 a menaquinone <-> 3 a menaquinol + Protoporphyrin  (intracellular)
   Genes: MetaCyc_GJU3_133_MONOMER

65. MNXR52112_i, EC 1.3.5.4
   succinate(2-) + a menaquinone <-> a menaquinol + fumarate(2-)  (intracellular)
   Genes: MetaCyc_GJU3_342_MONOMER

66. MNXR64189_i, EC 1.3.5.1
   succinate(2-) + L-glutamine residue <-> an ubiquinol + fumarate(2-)  (intracellular)
   Genes: MetaCyc_GJU3_342_MONOMER

67. MNXR63984_i
   H(+) + an ubiquinol + (S)-1-pyrroline-5-carboxylate <-> L-proline + L-glutamine residue  (intracellular)
   Genes: MetaCyc_GJU3_328_MONOMER

68. MNXR63948_i, EC 1.3.5.2, 1.3.99.11
   (S)-dihydroorotate + L-glutamine residue <-> an ubiquinol + orotate  (intracellular)
   Genes: MetaCyc_GJU3_655_MONOMER

69. MNXR63907_i, EC 1.10.3.10
   8 H(+) + 2 H2O + 2 L-glutamine residue <-> 8 H(+) + 2 an ubiquinol + dioxygen  (intracellular)
   Genes: MetaCyc_GJU3_634_MONOMER or MetaCyc_GJU3_635_MONOMER or MetaCyc_GJU3_636_MONOMER or MetaCyc_GJU3_637_MONOMER

70. MNXR63900_i, EC 1.1.5.3
   L-glutamine residue + sn-glycerol 3-phosphate(2-) <-> an ubiquinol + glycerone phosphate  (intracellular)
   Genes: MetaCyc_GJU3_210_MONOMER

71. MNXR63906_i, EC 1.10.3.-
   4 H(+) + 2 H2O + 2 L-glutamine residue <-> 4 H(+) + 2 an ubiquinol + dioxygen  (intracellular)

72. MNXR26753_i, EC 1.10.3.9
   2 plastoquinol-9 + dioxygen <-> 2 plastoquinone-9 + 2 H2O + 4 hnu  (intracellular)

73. Plastoquinol:oxidized-plastocyanin oxidoreductase, EC 1.10.9.1, 1.10.99.1
   2 H(+) + plastoquinol-9 + 2 an oxidized plastocyanin <-> 4 H(+) + plastoquinone-9 + 2 a reduced plastocyanin  (intracellular)

74. plastocyanin:ferredoxin oxidoreductase (light-dependent), EC 1.97.1.12
   reduced ferredoxin + an oxidized plastocyanin <-> oxidized ferredoxin + hnu + a reduced plastocyanin  (intracellular)

75. Ferredoxin:NADP+ oxidoreductase, EC 1.18.1.2
   H(+) + 2 reduced ferredoxin + NADP(+) <-> 2 oxidized ferredoxin + NADPH  (intracellular)
   Genes: MetaCyc_GJU3_505_MONOMER

76. superoxide:superoxide oxidoreductase, EC 1.15.1.1
   2 H(+) + 2 superoxide <-> hydrogen peroxide + dioxygen  (intracellular)
   Genes: MetaCyc_GJU3_149_MONOMER

77. MNXR22261_i, EC 1.4.3.19
   H(+) + 2-iminoacetate + hydrogen peroxide <-> glycine + dioxygen  (intracellular)

78. MNXR63891_i, EC 4.1.2.5
   2-amino-3-hydroxybutanoic acid <-> glycine + acetaldehyde  (intracellular)
   Genes: MetaCyc_GJU3_257_MONOMER

79. MNXR61836_i, EC 2.3.1.37
   H(+) + glycine + succinyl-CoA <-> CoA + CO(2) + 5-aminolevulinate  (intracellular)
   Genes: MetaCyc_GJU3_306_MONOMER

80. R09094
   H(+) + formate <-> CO(2) + H2  (intracellular)

81. MNXR20389_i, EC 1.4.4.2
   glycine + a [glycine-cleavage complex H protein] N6-lipoyl-L-lysine <-> a [glycine-cleavage complex H protein] N6-aminomethyldihydrolipoyl-L-lysine + CO(2)  (intracellular)

82. MNXR37882_i, EC 2.3.1.41
   CO(2) + a 3-oxo-decanoyl-[acp] + holo-[acyl-carrier protein] <-> an octanoyl-[acp] + a malonyl-[acp]  (intracellular)

83. MNXR23950_i, EC 1.3.1.9
   H(+) + NADH(2-) + a trans oct-2-enoyl-[acp] <-> an octanoyl-[acp] + NAD(+)  (intracellular)

84. MNXR63989_i, EC 2.3.1.181
   an octanoyl-[acp] + lipoylprotein <-> a [lipoyl-carrier protein] N6-octanoyl-L-lysine + holo-[acyl-carrier protein]  (intracellular)
   Genes: MetaCyc_GJU3_609_MONOMER

85. MNXR63877_i
   ATP + octanoate + lipoylprotein <-> diphosphate(3-) + AMP + a [lipoyl-carrier protein] N6-octanoyl-L-lysine  (intracellular)

86. MNXR63990_i, EC 2.8.1.8
   2 5'-deoxyadenosine + 2 L-methionine zwitterion + a [lipoyl-carrier protein] N6-lipoyl-L-lysine <-> 2 S-adenosyl-L-methionine + a [lipoyl-carrier protein] N6-octanoyl-L-lysine + 2 hydrogen sulfide  (intracellular)
   Genes: MetaCyc_GJU3_608_MONOMER

87. MNXR1632_i, EC 2.1.1.64
   H(+) + S-adenosyl-L-homocysteine + ubiquinol-8 <-> S-adenosyl-L-methionine + 3-demethylubiquinol-8  (intracellular)
   Genes: MetaCyc_GJU3_317_MONOMER

88. MNXR49040_i, EC 2.8.1.6
   H(+) + biotin + 2 5'-deoxyadenosine + 2 L-methionine zwitterion + an unsulfurated sulfur acceptor <-> dethiobiotin(1-) + 2 S-adenosyl-L-methionine + S-sulfanyl-[acceptor]  (intracellular)
   Genes: MetaCyc_GJU3_307_MONOMER

89. MNXR49618_i
   an L-cysteine desulfurase + S-sulfanyl-[acceptor] <-> an [L-cysteine desulfurase]-S-sulfanyl-L-cysteine + a sulfur acceptor  (intracellular)
   Genes: MetaCyc_GJU3_495_MONOMER

90. MNXR24160_i, EC 2.8.1.7
   L-cysteine zwitterion + an L-cysteine desulfurase <-> L-alanine zwitterion + an [L-cysteine desulfurase]-S-sulfanyl-L-cysteine  (intracellular)
   Genes: MetaCyc_GJU3_495_MONOMER

91. MNXR22265_i
   AMP + an L-cysteine desulfurase + a thiocarboxy-adenylated-[ThiS-Protein] <-> an [L-cysteine desulfurase]-S-sulfanyl-L-cysteine + a carboxy-adenylated-[ThiS sulfur-carrier protein]  (intracellular)

92. MNXR24016_i
   a ThiI sulfur-carrier protein + AMP + a thiocarboxy-adenylated-[ThiS-Protein] <-> a [ThiI sulfur-carrier protein]-S-sulfanylcysteine + a carboxy-adenylated-[ThiS sulfur-carrier protein]  (intracellular)

93. MNXR49832_i, EC 2.8.1.7
   L-cysteine zwitterion + a [ThiI sulfur-carrier protein]-L-cysteine <-> a [ThiI sulfur-carrier protein]-S-sulfanylcysteine + L-alanine zwitterion  (intracellular)
   Genes: MetaCyc_GJU3_495_MONOMER

94. MNXR62633_i, EC 2.8.1.7
   H(+) + L-cysteine zwitterion + a sulfur acceptor <-> L-alanine zwitterion + S-sulfanyl-[acceptor]  (intracellular)
   Genes: MetaCyc_GJU3_495_MONOMER

95. MNXR24017_i, EC 2.7.7.73
   diphosphate(3-) + a carboxy-adenylated-[ThiS sulfur-carrier protein] <-> a ThiS sulfur-carrier protein + ATP  (intracellular)

96. MNXR24802_i, EC 2.8.1.10
   2-iminoacetate + 1-deoxy-D-xylulose 5-phosphate(2-) + a thiocarboxy-adenylated-[ThiS-Protein] <-> a ThiS sulfur-carrier protein + 2 H2O + (R,Z)- 2-(2-carboxy-4-methylthiazol-5(2H)-ylidene)ethyl phosphate  (intracellular)

97. MNXR62389_i, EC 2.1.1.197
   S-adenosyl-L-homocysteine + malonyl-CoA methyl ester <-> S-adenosyl-L-methionine + malonyl-CoA  (intracellular)

98. MNXR62017_i, EC 2.3.1.39
   H(+) + holo-[acyl-carrier protein] + malonyl-CoA <-> CoA + a malonyl-[acp]  (intracellular)
   Genes: MetaCyc_GJU3_95_MONOMER

99. MNXR37881_i, EC 2.3.1.41
   CO(2) + a 3-oxo-octanoyl-[acp] + holo-[acyl-carrier protein] <-> a malonyl-[acp] + a hexanoyl-[acp]  (intracellular)

100. MNXR37880_i, EC 2.3.1.41
   CO(2) + a 3-oxo-hexanoyl-[acp] + holo-[acyl-carrier protein] <-> a butyryl-[acp] + a malonyl-[acp]  (intracellular)

101. MNXR23948_i, EC 1.3.1.9
   H(+) + NADH(2-) + a crotonyl-[acp] <-> a butyryl-[acp] + NAD(+)  (intracellular)

102. Dihydrolipoamide:NAD+ oxidoreductase, EC 1.8.1.4
   H(+) + NADH(2-) + lipoamide <-> (R)-dihydrolipoamide + NAD(+)  (intracellular)
   Genes: MetaCyc_GJU3_450_MONOMER

103. MNXR20696_i, EC 1.16.1.-
   H(+) + Cu(+) + NAD(+) <-> NADH(2-) + Cu(2+)  (intracellular)
   Genes: MetaCyc_GJU3_104_MONOMER

104. MNXR22349_i
   NADH(2-) + H2O <-> (6R)-6beta-hydroxy-1,4,5,6-tetrahydronicotinamide adenine dinucleotide  (intracellular)

105. MNXR22348_i
   NADH(2-) + H2O <-> (6S)-6beta-hydroxy-1,4,5,6-tetrahydronicotinamide adenine dinucleotide  (intracellular)

106. MNXR20330_i, EC 1.3.1.9
   H(+) + NADH(2-) + a trans-2-enoyl-[acyl-carrier protein] <-> a 2,3,4-saturated fatty acyl-[acp] + NAD(+)  (intracellular)

107. MNXR20331_i, EC 1.3.1.10
   H(+) + a trans-2-enoyl-[acyl-carrier protein] + NADPH <-> NADP(+) + a 2,3,4-saturated fatty acyl-[acp]  (intracellular)

108. MNXR36837_i, EC 2.3.1.41
   CO(2) + a 3-oxoacyl-[acp] + holo-[acyl-carrier protein] <-> a 2,3,4-saturated fatty acyl-[acp] + a malonyl-[acp]  (intracellular)
   Genes: MetaCyc_GJU3_357_MONOMER

109. MNXR63931_i, EC 2.3.1.51
   a 1,2-diacylglycerol-3-phosphate + holo-[acyl-carrier protein] <-> 1-acyl-sn-glycerol 3-phosphate + a 2,3,4-saturated fatty acyl-[acp]  (intracellular)

110. acyl-ACP:sn-glycerol-3-phosphate 1-O-acyltransferase, EC 2.3.1.15
   sn-glycerol 3-phosphate(2-) + acyl-[acyl-carrier protein] <-> 1-acyl-sn-glycerol 3-phosphate + holo-[acyl-carrier protein]  (intracellular)
   Genes: MetaCyc_GJU3_658_MONOMER

111. acyl-ACP:1-acyl-sn-glycerol-3-phosphate 2-O-acyltransferase, EC 2.3.1.51
   a 1,2-diacylglycerol-3-phosphate + holo-[acyl-carrier protein] <-> 1-acyl-sn-glycerol 3-phosphate + acyl-[acyl-carrier protein]  (intracellular)
   Genes: MetaCyc_GJU3_260_MONOMER

112. RXN-13835
   acyl-[acyl-carrier protein] + a reduced flavodoxin + dioxygen <-> a 7-hydroxy-long-chain acyl-[acp]: + an oxidized flavodoxin + H2O  (intracellular)

113. RXN-13991
   a 7,8-dihydroxy-long-chain acyl-[acp]: + dioxygen + a reduced flavodoxin <-> 7-oxoheptanoyl-[acyl-carrier-protein]: + an n-alkanal + 2 H2O + an oxidized flavodoxin  (intracellular)

114. RXN-13834
   acyl-[acyl-carrier protein] + 2 a reduced flavodoxin + 3 dioxygen <-> a pimelyl-[acp] + an n-alkanal + 2 an oxidized flavodoxin + 3 H2O + H(+)  (intracellular)

115. RXN-13836
   a 7-hydroxy-long-chain acyl-[acp]: + a reduced flavodoxin + dioxygen <-> a 7,8-dihydroxy-long-chain acyl-[acp]: + an oxidized flavodoxin + H2O  (intracellular)

116. MNXR37315_i, EC 2.3.1.41
   a 3-oxo-cis-Δ7-tetradecenoyl-[acp] + CO(2) + holo-[acyl-carrier protein] <-> a cis-Δ5-dodecenoyl-[acp] + a malonyl-[acp]  (intracellular)

117. MNXR24132_i, EC 1.3.1.10
   H(+) + a trans-Δ3-cis-Δ5-dodecenoyl-[acp] + NADPH <-> a cis-Δ5-dodecenoyl-[acp] + NADP(+)  (intracellular)

118. RXN-14050
   1-pyrroline-3-hydroxy-5-carboxylate + NADP(+) + 2 H2O <-> NADPH + H(+) + 4-hydroxy-L-glutamate: C5H8NO5  (intracellular)
   Genes: MetaCyc_GJU3_328_MONOMER

119. MNXR63938_i, EC 1.5.1.-
   H(+) + NADPH + 7,8-dihydromonapterin <-> tetrahydromonapterin + NADP(+)  (intracellular)

120. MNXR62989_i, EC 1.1.1.100
   H(+) + NADPH + 3-oxo-docosapentaenoyl-CoA <-> NADP(+) + 3-hydroxy-docosapentaenoyl-CoA  (intracellular)
   Genes: MetaCyc_GJU3_96_MONOMER

121. RXN-14014
   (4S)-4-hydroxy-2,3,4,5-tetrahydro-(2S)-dipicolinate + NADPH + H(+) <-> (S)-2,3,4,5-tetrahydrodipicolinate(2-) + NADP(+) + H2O  (intracellular)
   Genes: MetaCyc_GJU3_27_MONOMER

122. MNXR20967_i, EC 1.3.1.10
   H(+) + a trans-Δ3-cis-Δ7-tetradecenoyl-[acp] + NADPH <-> a cis-Δ7-tetradecenoyl-[acp] + NADP(+)  (intracellular)

123. MNXR37316_i, EC 2.3.1.41
   a 3-oxo-cis-Δ9-hexadecenoyl-[acp] + CO(2) + holo-[acyl-carrier protein] <-> a cis-Δ7-tetradecenoyl-[acp] + a malonyl-[acp]  (intracellular)

124. RXN3O-1803
   a palmitoyl-[acp] + a malonyl-[acp] <-> a 3-oxo-stearoyl-[acp] + CO(2) + holo-[acyl-carrier protein]  (intracellular)

125. MNXR23932_i, EC 1.1.1.100
   H(+) + a 3-oxo-stearoyl-[acp] + NADPH <-> a (R)-3-hydroxystearoyl-[acp] + NADP(+)  (intracellular)
   Genes: MetaCyc_GJU3_96_MONOMER

126. MNXR20971_i, EC 1.3.1.10
   H(+) + a trans-Δ3-cis-Δ9-hexadecenoyl-[acp] + NADPH <-> NADP(+) + a palmitoleoyl-[acp]  (intracellular)